One subsystem of iMM1415 (pascalaldo/bigg_models_data), a genome-scale metabolic model of Mus musculus: 10 reactions and 4 genes.

1. Adenosine deaminase, EC 3.5.4.4
   Adenosine + H+ + H2O → Ammonium + Inosine  (cytosol)
   Genes: Ada

2. Purine-nucleoside phosphorylase (Inosine), EC 2.4.2.1, 2.4.2.15
   Inosine + Phosphate ⇌ Alpha-D-Ribose 1-phosphate + Hypoxanthine  (cytosol)
   Genes: Pnp2

3. Purine-nucleoside phosphorylase (Deoxyinosine), EC 2.4.2.1, 2.4.2.4
   Deoxyinosine + Phosphate ⇌ 2-Deoxy-D-ribose 1-phosphate + Hypoxanthine  (cytosol)
   Genes: Pnp2

4. Purine-nucleoside phosphorylase (Deoxyadenosine), EC 2.4.2.1
   Phosphate + dad__2 ⇌ Adenine + 2-Deoxy-D-ribose 1-phosphate  (cytosol)
   Genes: Pnp2

5. Purine-nucleoside phosphorylase (Deoxyguanosine), EC 2.4.2.1, 2.4.2.4
   Phosphate + Deoxyguanosine ⇌ Guanine + 2-Deoxy-D-ribose 1-phosphate  (cytosol)
   Genes: Pnp2

6. Guanine deaminase, EC 3.5.4.3
   H2O + Guanine + H+ → Ammonium + Xanthine  (cytosol)
   Genes: Gda

7. Purine-nucleoside phosphorylase (Guanosine), EC 2.4.2.1, 2.4.2.15
   Guanosine + Phosphate ⇌ Alpha-D-Ribose 1-phosphate + Guanine  (cytosol)
   Genes: Pnp2

8. Xanthine oxidase, EC 1.17.3.2
   O2 + H2O + Hypoxanthine → Xanthine + Hydrogen peroxide  (peroxisome)
   Genes: Xdh

9. Xanthine dehydrogenase, peroxisomal, EC 1.17.1.4
   H2O + Xanthine + Nicotinamide adenine dinucleotide → Urate C5H4N4O3 + H+ + Nicotinamide adenine dinucleotide - reduced  (peroxisome)
   Genes: Xdh

10. Xanthine  oxidase,peroxisomal, EC 1.17.3.2
   H2O + Xanthine + O2 → Urate C5H4N4O3 + Hydrogen peroxide  (peroxisome)
   Genes: Xdh

Genes: Ada, Gda, Pnp2, Xdh

Subsystem: Purine Catabolism